One subsystem of AGORA2 Staphylococcus aureus O11, a genome-scale metabolic model of Staphylococcus aureus O11, version 2.01: 13 reactions and 16 genes.

reaction | equation | compartment | EC | gene rule | PMID
N-Acetylneuraminate lyase | N-acetylneuraminate => N-acetyl-D-mannosamine + Pyruvate | cytosol | 4.1.3.3 | SaO11_00262 | -
N-Acetyl-D-Mannosamine Kinase | N-acetyl-D-mannosamine + ATP => N-acetyl-D-mannosamine 6-phosphate(2-) + ADP + H+ | cytosol | 2.7.1.60 | SaO11_00263 | -
N-acetylmannosamine 6-phosphate epimerase | N-acetyl-D-mannosamine 6-phosphate(2-) <=> N-acetyl-D-glucosamine 6-phosphate(2-) | cytosol | 5.1.3.9 | SaO11_00265 | -
N-Acetylglucosamine-6-Phosphate Deacetylase | N-acetyl-D-glucosamine 6-phosphate(2-) + H2O => Acetate + D-Glucosamine 6-phosphate | cytosol | 3.5.1.25 | SaO11_00678 | -
Glucosamine-6-Phosphate Deaminase | D-Glucosamine 6-phosphate + H2O => D-Fructose 6-phosphate + Ammonium | cytosol | 3.5.99.6 | SaO11_00546 | -
Glutamine-Fructose-6-Phosphate Transaminase | D-Fructose 6-phosphate + L-glutamine => D-Glucosamine 6-phosphate + L-glutamate | cytosol | 2.6.1.16 | 948561.3.1719.peg | -
UDP-N-acetyl-D-glucosamine 2-epimerase (Hydrolysis) | H2O + UDP-N-acetyl-alpha-D-glucosamine(2-) <=> N-acetyl-D-mannosamine + H+ + UDP | cytosol | 3.2.1.183, 5.1.3.14, 5.1.3.7 | SaO11_00120 or SaO11_01919 or SaO11_00111 | -
UDP-N-Acetylglucosamine Diphosphorylase | N-Acetyl-D-glucosamine 1-phosphate + H+ + UTP => Diphosphate + UDP-N-acetyl-alpha-D-glucosamine(2-) | cytosol | 2.7.7.23 | 948561.3.2291_5_4.peg | -
UDP-N-acetylglucosamine 2-epimerase | UDP-N-acetyl-alpha-D-glucosamine(2-) <=> UDP-N-acetyl-D-mannosamine | cytosol | 5.1.3.14 | SaO11_00120 or SaO11_01919 or SaO11_00111 | -
beta-1,4-N-acetylmannosaminyltransferase | UDP-N-acetyl-D-mannosamine + Undecaprenyl diphospho N-acetyl-glucosamine <=> N-Acetyl-beta-D-mannosaminyl-1,4-N-acetyl-D- glucosaminyldiphosphoundecaprenol + H+ + UDP | cytosol | 2.4.1.187 | SaO11_00616 | -
UDP-N-acetyl-D-mannosamine oxidoreductase | H2O + 2 NAD+ + UDP-N-acetyl-D-mannosamine => 3 H+ + 2 NADH + UDP-N-acetyl-D-mannosaminouronate | cytosol | 1.1.1.336 | SaO11_00119 | -
UDP-N-Acetylglucosamine 4-Epimerase | UDP-N-acetyl-alpha-D-glucosamine(2-) <=> UDP-N-acetyl-D-galactosamine(2-) | cytosol | 5.1.3.7 | SaO11_00087 or SaO11_00118 | -
UDP-N-acetylglucosamine 1-carboxyvinyltransferase (EC 2.5.1.7) | Phosphoenolpyruvate + UDP-N-acetyl-alpha-D-glucosamine(2-) <=> phosphate + UDP-N-acetyl-3-O-(1-carboxyvinyl)-D-glucosamine | cytosol | 2.5.1.7 | SaO11_01908 or SaO11_01932 | -

Subsystem: Aminosugar metabolism